A KEGG organism pathway
Organism: Variovorax sp. YR566 (Prokaryotes > Bacteria > Betaproteobacteria > Variovorax)
The steps and any description are KEGG's general ones. This genome's genes are matched to them by orthology.
Only part of this genome's gene assignments is listed here.

## Reaction sequence 1 (genes listed for only part of it)
1. D-Fructose 6-phosphate => D-Glucosamine 6-phosphate. Reaction R00768.
2. D-Glucosamine 6-phosphate => alpha-D-Glucosamine 1-phosphate. Reaction R02060.
3. alpha-D-Glucosamine 1-phosphate => N-Acetyl-alpha-D-glucosamine 1-phosphate. Acetyl-CoA + alpha-D-Glucosamine 1-phosphate <=> CoA + N-Acetyl-alpha-D-glucosamine 1-phosphate (R05332, EC 2.3.1.157). Catalysed by bifunctional UDP-N-acetylglucosamine pyrophosphorylase / glucosamine-1-phosphate N-acetyltransferase: glmU (ACTG4X_07015).
4. N-Acetyl-alpha-D-glucosamine 1-phosphate => UDP-N-acetyl-alpha-D-glucosamine. UTP + N-Acetyl-alpha-D-glucosamine 1-phosphate <=> Diphosphate + UDP-N-acetyl-alpha-D-glucosamine (R00416, EC 2.7.7.23). Catalysed by bifunctional UDP-N-acetylglucosamine pyrophosphorylase / glucosamine-1-phosphate N-acetyltransferase: glmU.

## Further reactions
dTDP-glucose => dTDP-4-oxo-6-deoxy-D-glucose. dTDP-glucose <=> dTDP-4-oxo-6-deoxy-D-glucose + H2O (R06513, EC 4.2.1.46). Catalysed by dTDP-glucose 4,6-dehydratase: rfbB (ACTG4X_05670).
alpha-D-Glucose 6-phosphate => D-Glucose 1-phosphate. D-Glucose 1-phosphate <=> alpha-D-Glucose 6-phosphate (R00959, EC 5.4.2.2). Catalysed by phosphoglucomutase: pgm (ACTG4X_18915).
UDP-glucose <=> UDP-alpha-D-galactose (R00291, EC 5.1.3.2). Catalysed by UDP-glucose 4-epimerase: galE (ACTG4X_17660).

The pathway described above: Biosynthesis of nucleotide sugars - Variovorax sp. YR566
KEGG pathway vay01250
Class: Pathway map

## Modules complete in this genome
UDP-GlcNAc biosynthesis, prokaryotes, Fru-6P => UDP-GlcNAc (M00909)
UDP-MurNAc biosynthesis, Fru-6P => UDP-MurNAc (M00995)
